A KEGG organism pathway
Organism: Listeria monocytogenes FSL R2-561 (Prokaryotes > Bacteria > Bacilli > Listeria)
Derived from the reference map by orthology, which does not show that the pathway is active here.

## Reactions
- Benzoyl phosphate => Benzoate. Benzoyl phosphate + H2O <=> Benzoate + Orthophosphate (R01421, EC 3.6.1.7). Catalysed by acylphosphatase: LMKG_00835.
- Benzamide => Benzoate. Benzamide + H2O <=> Benzoate + Ammonia (R05590, EC 3.5.1.4). Catalysed by amidase: LMKG_02903, LMKG_02448.

This pathway is Aminobenzoate degradation - Listeria monocytogenes FSL R2-561.
KEGG pathway lmg00627
Class: Metabolism > Xenobiotics biodegradation and metabolism
